Folate biosynthesis in Gardnerella vaginalis AMD
Subsystem of 682147.3 (emmamglass/bacterialvaginosis_interactions), a genome-scale metabolic model of Gardnerella vaginalis AMD. It holds 11 reactions and 8 genes.
The model file names no subsystems; reactions are grouped by the subsystem or pathway that their identifiers have in BiGG, VMH, KEGG or MetaCyc, so a group may be only a fragment of its pathway.
Gene identifiers with a prefix, such as rha:RHA1_ro06665, appear to be sequence matches in KEGG and can belong to other species.

- L-Glutamine + Chorismate <=> ADC + L-Glutamate in the cytosol. Aminodeoxychorismate Synthase (EC 2.6.1.85), encoded by rha:RHA1_ro06665.
- Dihydropteroate + ATP + L-Glutamate => ADP + Phosphate + H+ + Dihydrofolate in the cytosol. 7,8-dihydrofolate synthetase (EC 6.3.2.12, 6.3.2.17), encoded by gva:HMPREF0424_0464.
- H2O + GTP => 8-amino-2,12,12-trihydroxy-4,4a,5a,6,9,10,11,11a,12,12a-decahydro-[1,3,2]dioxaphosphinino[4',5':5,6]pyrano[3,2-g]pteridine 2-oxide + PPi + H+ in the cytosol. Molybdenum Cofactor Biosynthesis Protein 1 (EC 4.1.99.18), encoded by mtuh:I917_06110.
- H2O + GTP => Formamidopyrimidine nucleoside triphosphate + H+ in the cytosol. Gtp 8,9-Hydrolase (EC 3.5.4.16), encoded by fmo:C4N19_01830.
- H2O + Formamidopyrimidine nucleoside triphosphate <=> 2,5-Diaminopyrimidine nucleoside triphosphate + Formate + H+ in the cytosol. Formamidopyrimidine Nucleoside Triphosphate Amidohydrolase (EC 3.5.4.16), encoded by fmo:C4N19_01830.
- 2,5-Diaminopyrimidine nucleoside triphosphate <=> 2,5-Diamino-6-(5'-triphosphoryl-3',4'-trihydroxy-2'-oxopentyl)- amino-4-oxopyrimidine in the cytosol. 2,5-Diaminopyrimidine Nucleoside Triphosphate Mutase (EC 3.5.4.16), encoded by fmo:C4N19_01830.
- 2,5-Diamino-6-(5'-triphosphoryl-3',4'-trihydroxy-2'-oxopentyl)- amino-4-oxopyrimidine => 7,8-Dihydroneopterin 3'-triphosphate + H2O in the cytosol. 2-Amino-4-Hydroxy-6-(Erythro-1,2,3-Trihydroxypropyl) Dihydropteridine Triphosphate Hydrolase (EC 3.5.4.16), encoded by fmo:C4N19_01830.
- Dihydroneopterin <=> Glycolaldehyde + 6-hydroxymethyl dihydropterin in the cytosol. Dihydroneopterin Aldolase (EC 4.1.2.25), encoded by xya:ET471_03330 or gvg:HMPREF0421_20443.
- 6-hydroxymethyl dihydropterin + ABEE <=> H2O + Dihydropteroate in the cytosol. 2-Amino-4-hydroxy-6-hydroxymethyl-7,8-dihydropteridine:4- (EC 2.5.1.15), encoded by gva:HMPREF0424_0665.
- ATP + 6-hydroxymethyl dihydropterin <=> AMP + 2 H+ + 2-Amino-4-hydroxy-6-hydroxymethyl-7-8-dihydropteridinediphosphate in the cytosol. 2-amino-4-hydroxy-6-hydroxymethyldihydropteridine diphosphokinase (EC 2.7.6.3), encoded by xya:ET471_03330 or gvg:HMPREF0421_20443 or gva:HMPREF0424_0664.
- ABEE + 2-Amino-4-hydroxy-6-hydroxymethyl-7-8-dihydropteridinediphosphate => PPi + Dihydropteroate in the cytosol. (2-amino-4-hydroxy-7,8-dihydropteridin-6-yl)methyl-diphosphate:4-aminobenzoate 2-amino-4-hydroxydihydropteridine-6-methenyltransferase (EC 2.5.1.15), encoded by gva:HMPREF0424_0665.